Pyrimidine metabolism in Aromatoleum aromaticum (strain EbN1)
Subsystem of Path2Models BMID000000141330, a genome-scale metabolic model of Aromatoleum aromaticum (strain EbN1). It holds 49 reactions and 63 genes.
The model assigns no subsystems; reactions are grouped by the KEGG pathway of their KEGG reaction, so a group may be only a fragment of its pathway. Arrows are two-way because the pipeline did not curate directions.

1. ATP:UMP phosphotransferase (MNXR56029_i), EC 2.7.4.14, 2.7.4.22, 2.7.4.25, 2.7.4.4
   UDP + ADP <=> ATP + UMP(2-)  (intracellular)
   Genes: ebA5988 or MetaCyc_GJTA_3468_MONOMER
   KEGG R00158

2. UMP:diphosphate phospho-alpha-D-ribosyltransferase (MNXR56037_i), EC 2.4.2.9
   uracil + 5-phosphoribosyl diphosphate <=> diphosphate(3-) + UMP(2-)  (intracellular)
   Genes: ebA1757 or MetaCyc_GJTA_970_MONOMER
   KEGG R00966

3. Orotidine-5'-phosphate:diphosphate phospho-alpha-D-ribosyl-transferase (MNXR55810_i), EC 2.4.2.10
   orotate + 5-phosphoribosyl diphosphate <=> diphosphate(3-) + orotidine 5'-phosphate(3-)  (intracellular)
   Genes: ebA3324 or MetaCyc_GJTA_1891_MONOMER
   KEGG R01870

4. orotidine-5'-phosphate carboxy-lyase (UMP-forming) (MNXR3967_i), EC 4.1.1.23
   H(+) + orotidine 5'-phosphate(3-) <=> CO(2) + UMP(2-)  (intracellular)
   Genes: ebA2293 or MetaCyc_GJTA_1284_MONOMER
   KEGG R00965

5. Uridine 5'-monophosphate phosphohydrolase (MNXR3875_i), EC 3.1.3.1, 3.1.3.2, 3.1.3.25, 3.1.3.31, 3.1.3.5, 3.1.4.16
   H2O + UMP(2-) <=> uridine + phosphate  (intracellular)
   Genes: ebA782
   KEGG R00963

6. ATP:uridine 5'-phosphotransferase (MNXR5306_i), EC 2.7.1.48
   H(+) + ADP + UMP(2-) <=> uridine + ATP  (intracellular)
   KEGG R00964

7. GTP:uridine 5'-phosphotransferase (MNXR56043_i), EC 2.7.1.48
   H(+) + uridine + GTP <=> H(+) + GDP(2-) + UMP(2-)  (intracellular)
   KEGG R00968

8. GTP:cytidine 5'-phosphotransferase (MNXR55181_i), EC 2.7.1.-, 2.7.1.48
   H(+) + cytidine + GTP <=> H(+) + GDP(2-) + CMP  (intracellular)
   KEGG R00517

9. Uridine triphosphate pyrophosphohydrolase (MNXR3903_i), EC 3.1.3.31, 3.1.4.1, 3.6.1.19, 3.6.1.23, 3.6.1.8, 3.6.1.9
   H(+) + diphosphate(3-) + UMP(2-) <=> UTP (3-) + H2O  (intracellular)
   Genes: c1A234
   KEGG R00662

10. UTP:RNA uridylyltransferase (MNXR59158_i), EC 2.7.7.48, 2.7.7.52, 2.7.7.6
   diphosphate(3-) + A 3'-phosphopolynucleotide <=> UTP (3-) + A 3'-phosphopolynucleotide  (intracellular)
   Genes: ebA3495 or ebA3818 or ebA3819 or ebA3853
   KEGG R00443

11. polyribonucleotide:phosphate uridylyltransferase (MNXR59153_i), EC 2.7.7.8
   UDP + A 3'-phosphopolynucleotide <=> A 3'-phosphopolynucleotide + phosphate  (intracellular)
   Genes: ebA5846
   KEGG R00438

12. CTP:RNA cytidylyltransferase (DNA-directed) (MNXR59157_i), EC 2.7.7.48, 2.7.7.6
   A 3'-phosphopolynucleotide + CTP(3-) <=> diphosphate(3-) + A 3'-phosphopolynucleotide  (intracellular)
   Genes: ebA3495 or ebA3818 or ebA3819 or ebA3853
   KEGG R00442

13. polyribonucleotide:phosphate cytidylyltransferase (MNXR59155_i), EC 2.7.7.8
   CDP + A 3'-phosphopolynucleotide <=> A 3'-phosphopolynucleotide + phosphate  (intracellular)
   Genes: ebA5846
   KEGG R00440

14. Deoxycytidine triphosphate:DNA deoxynucleotidyltransferase (DNA-directed) (MNXR14584_i), EC 2.7.7.7
   diphosphate(3-) + DNA <=> dCTP(3-) + DNA  (intracellular)
   Genes: ebA1203 or ebA166 or ebA2847 or ebA3500 or ebA3982 or ebA4383 or ebA4398 or ebA4628 or ebA4923 or ebA5417 or ebA6456 or ebA7175 or p1B347
   KEGG R00377

15. ATP:dCDP phosphotransferase (MNXR55764_i), EC 2.7.4.6
   H(+) + ATP + dCDP <=> dCTP(3-) + ADP  (intracellular)
   Genes: ebB37 or MetaCyc_GJTA_695_MONOMER
   KEGG R02326

16. dCTP aminohydrolase (MNXR1475_i), EC 3.5.4.13, 3.5.4.14
   H(+) + H2O + dCTP(3-) <=> NH4(+) + dUTP(3-)  (intracellular)
   Genes: ebA4412 or MetaCyc_GJTA_2529_MONOMER
   KEGG R02325

17. dUTP nucleotidohydrolase (MNXR1816_i), EC 3.6.1.19, 3.6.1.23
   H2O + dUTP(3-) <=> H(+) + diphosphate(3-) + dUMP  (intracellular)
   Genes: ebA837 or c1A234 or MetaCyc_GJTA_446_MONOMER
   KEGG R02100

18. ATP:dUMP phosphotransferase (MNXR56041_i), EC 2.7.4.14, 2.7.4.22, 2.7.4.25, 2.7.4.4, 2.7.4.9, 2.7.4.-
   dUDP + ADP <=> dUMP + ATP  (intracellular)
   Genes: ebA5415
   KEGG R02098

19. 5,10-Methylenetetrahydrofolate:dUMP C-methyltransferase (MNXR5095_i), EC 2.1.1.45
   (6R)-5,10-methylenetetrahydrofolate + dUMP <=> dTMP + dihydrofolate(2-)  (intracellular)
   Genes: ebA4415 or MetaCyc_GJTA_2532_MONOMER
   KEGG R02101

20. ATP:dTMP phosphotransferase (MNXR55303_i), EC 2.7.4.12, 2.7.4.9
   dTDP + ADP <=> dTMP + ATP  (intracellular)
   Genes: ebA5415 or MetaCyc_GJTA_3117_MONOMER
   KEGG R02094

21. Thymidylate 5'-phosphohydrolase (MNXR3878_i), EC 3.1.3.35, 3.1.3.5
   H2O + dTMP <=> thymidine + phosphate  (intracellular)
   Genes: ebA782
   KEGG R01569

22. ATP:thymidine 5'-phosphotransferase (MNXR5091_i), EC 2.7.1.21
   H(+) + dTMP + ADP <=> ATP + thymidine  (intracellular)
   KEGG R01567

23. thymidine:phosphate deoxy-alpha-D-ribosyltransferase (MNXR5093_i), EC 2.4.2.2, 2.4.2.4
   thymidine + phosphate <=> thymine + 2-deoxy-alpha-D-ribose 1-phosphate(2-)  (intracellular)
   KEGG R01570

24. deoxythymidine triphosphate:DNA deoxynucleotidyltransferase (DNA-directed) (MNXR14585_i), EC 2.7.7.7
   diphosphate(3-) + DNA <=> dTTP(3-) + DNA  (intracellular)
   Genes: ebA1203 or ebA166 or ebA2847 or ebA3500 or ebA3982 or ebA4383 or ebA4398 or ebA4628 or ebA4923 or ebA5417 or ebA6456 or ebA7175 or p1B347
   KEGG R00378

25. ATP:dTDP phosphotransferase (MNXR55761_i), EC 2.7.4.6
   H(+) + dTDP + ATP <=> dTTP(3-) + ADP  (intracellular)
   Genes: ebB37 or MetaCyc_GJTA_695_MONOMER
   KEGG R02093

26. ATP:dUDP phosphotransferase (MNXR55763_i), EC 2.7.4.6
   H(+) + ATP + dUDP <=> dUTP(3-) + ADP  (intracellular)
   Genes: ebB37 or MetaCyc_GJTA_695_MONOMER
   KEGG R02331

27. CTP aminohydrolase (MNXR1476_i), EC 3.5.4.13
   H(+) + H2O + CTP(3-) <=> UTP (3-) + NH4(+)  (intracellular)
   Genes: ebA4412
   KEGG R00568

28. UTP:ammonia ligase (ADP-forming) (MNXR1317_i), EC 6.3.4.2
   2 H(+) + CTP(3-) + ADP + phosphate <=> UTP (3-) + NH4(+) + ATP  (intracellular)
   Genes: ebA6159
   KEGG R00571

29. Cytosine aminohydrolase (MNXR1306_i), EC 3.5.4.1
   H(+) + H2O + cytosine <=> NH4(+) + uracil  (intracellular)
   Genes: MetaCyc_GJTA_3111_MONOMER
   KEGG R00974

30. Cytidine aminohydrolase (MNXR1374_i), EC 3.5.4.5
   H(+) + H2O + cytidine <=> NH4(+) + uridine  (intracellular)
   KEGG R01878

31. Uridine:phosphate alpha-D-ribosyltransferase (MNXR4548_i), EC 2.4.2.2, 2.4.2.3
   uridine + phosphate <=> uracil + alpha-D-ribose 1-phosphate(2-)  (intracellular)
   KEGG R01876

32. uracil hydro-lyase (adding D-ribose 5-phosphate;pseudouridine-5'-phosphate-forming) (MNXR56054_i), EC 3.2.-.-, 4.2.1.70
   H2O + pseudouridine 5'-phosphate(2-) <=> uracil + D-ribose 5-phosphate  (intracellular)
   Genes: MetaCyc_GJTA_3557_MONOMER or MetaCyc_GJTA_1699_MONOMER or MetaCyc_GJTA_2701_MONOMER or MetaCyc_GJTA_3139_MONOMER or MetaCyc_GJTA_3369_MONOMER
   KEGG R01055

33. ATP:UDP phosphotransferase (MNXR55759_i), EC 2.7.4.6
   H(+) + UDP + ATP <=> UTP (3-) + ADP  (intracellular)
   Genes: ebB37
   KEGG R00156

34. UTP:L-glutamine amido-ligase (ADP-forming) (MNXR32700_i), EC 6.3.4.2
   2 H(+) + CTP(3-) + ADP + L-glutamate + phosphate <=> UTP (3-) + H2O + ATP + L-glutamine zwitterion  (intracellular)
   Genes: ebA6159 or MetaCyc_GJTA_3570_MONOMER
   KEGG R00573

35. hydrogen-carbonate:L-glutamine amido-ligase (ADP-forming, carbamate-phosphorylating) (MNXR33037_i), EC 6.3.5.5
   H2O + 2 ATP + L-glutamine zwitterion + bicarbonate <=> 2 H(+) + carbamoyl phosphate(2-) + 2 ADP + L-glutamate + phosphate  (intracellular)
   Genes: ebA4813 or ebA4815 or MetaCyc_GJTA_2763_MONOMER or MetaCyc_GJTA_2764_MONOMER
   KEGG R00575

36. carbamoyl-phosphate:L-aspartate carbamoyltransferase (MNXR856_i), EC 2.1.3.2
   H(+) + N-carbamoyl-L-aspartate(2-) + phosphate <=> carbamoyl phosphate(2-) + L-aspartate(1-)  (intracellular)
   Genes: ebA1759 or MetaCyc_GJTA_971_MONOMER
   KEGG R01397

37. (S)-dihydroorotate:fumarate oxidoreductase (MNXR9364_i), EC 1.3.98.1
   orotate + succinate(2-) <=> (S)-dihydroorotate + fumarate(2-)  (intracellular)
   Genes: ebA4888 or MetaCyc_GJTA_2820_MONOMER
   KEGG R01867

38. (S)-dihydroorotate amidohydrolase (MNXR1576_i), EC 3.5.2.3
   H2O + (S)-dihydroorotate <=> H(+) + N-carbamoyl-L-aspartate(2-)  (intracellular)
   Genes: ebA1456 or ebA1760 or MetaCyc_GJTA_820_MONOMER or MetaCyc_GJTA_972_MONOMER
   KEGG R01993

39. (S)-dihydroorotate:quinone oxidoreductase (MNXR59294_i), EC 1.3.5.2
   orotate + a quinol <=> a quinone + (S)-dihydroorotate  (intracellular)
   Genes: ebA4888
   KEGG R01868

40. (S)-dihydroorotate:NAD+ oxidoreductase (MNXR5700_i), EC 1.3.1.14, 1.3.3.2, 1.3.99.11
   H(+) + NADH(2-) + orotate <=> (S)-dihydroorotate + NAD(+)  (intracellular)
   Genes: ebA4888 or MetaCyc_GJTA_2820_MONOMER
   KEGG R01869

41. ATP:CDP phosphotransferase (MNXR55760_i), EC 2.7.4.3, 2.7.4.6
   H(+) + CDP + ATP <=> CTP(3-) + ADP  (intracellular)
   Genes: ebB37 or MetaCyc_GJTA_695_MONOMER
   KEGG R00570

42. Cytidine-5'-monophosphate phosphohydrolase (MNXR3877_i), EC 3.1.3.1, 3.1.3.2, 3.1.3.5
   H2O + CMP <=> cytidine + phosphate  (intracellular)
   Genes: ebA782
   KEGG R00511

43. ATP:cytidine 5'-phosphotransferase (MNXR1376_i), EC 2.7.1.-, 2.7.1.48, 2.7.1.76
   H(+) + CMP + ADP <=> ATP + cytidine  (intracellular)
   KEGG R00513

44. 2'-Deoxycytidine 5'-monophosphate phosphohydrolase (MNXR3876_i), EC 3.1.3.-, 3.1.3.5
   H2O + dCMP(2-) <=> 2'-deoxycytidine + phosphate  (intracellular)
   Genes: ebA782
   KEGG R01664

45. ATP:pseudouridine 5'-phosphotransferase (MNXR8046_i), EC 2.7.1.83
   H(+) + pseudouridine 5'-phosphate(2-) + ADP <=> ATP + pseudouridine  (intracellular)
   KEGG R03315

46. ATP:CMP phosphotransferase (MNXR55182_i), EC 2.7.4.14, 2.7.4.25, 2.7.4.3
   CDP + ADP <=> ATP + CMP  (intracellular)
   KEGG R00512

47. 2'-Deoxyuridine 5'-diphosphate:oxidized-thioredoxin 2'-oxidoreductase (MNXR55892_i), EC 1.17.4.1
   thioredoxin + UDP <=> thioredoxin disulfide + H2O + dUDP  (intracellular)
   Genes: ebA4850 or MetaCyc_GJTA_2794_MONOMER
   KEGG R02018

48. NADPH:oxidized-thioredoxin oxidoreductase (MNXR5117_i), EC 1.6.4.5, 1.8.1.9
   H(+) + thioredoxin disulfide + NADPH <=> thioredoxin + NADP(+)  (intracellular)
   Genes: ebA1986 or ebA7042 or MetaCyc_GJTA_1116_MONOMER
   KEGG R02016

49. 2'-Deoxycytidine diphosphate:oxidized-thioredoxin 2'-oxidoreductase (MNXR55890_i), EC 1.17.4.1
   thioredoxin + CDP <=> thioredoxin disulfide + H2O + dCDP  (intracellular)
   Genes: ebA4850
   KEGG R02024

Genes: ebA4850, MetaCyc_GJTA_2794_MONOMER, ebA5988, MetaCyc_GJTA_3468_MONOMER, ebA4813, ebA4815, MetaCyc_GJTA_2763_MONOMER, MetaCyc_GJTA_2764_MONOMER, ebA1759, MetaCyc_GJTA_971_MONOMER, ebA1456, ebA1760, MetaCyc_GJTA_820_MONOMER, MetaCyc_GJTA_972_MONOMER, ebA4888, MetaCyc_GJTA_2820_MONOMER, ebA3324, MetaCyc_GJTA_1891_MONOMER, ebA5846, ebA3495, ebA3818, ebA3819, ebA3853, ebB37, ebA4412, ebA6159, MetaCyc_GJTA_3570_MONOMER, ebA1757, MetaCyc_GJTA_970_MONOMER, ebA782, MetaCyc_GJTA_695_MONOMER, ebA1986, ebA7042, MetaCyc_GJTA_1116_MONOMER, MetaCyc_GJTA_2529_MONOMER, ebA1203, ebA166, ebA2847, ebA3500, ebA3982, ebA4383, ebA4398, ebA4628, ebA4923, ebA5417, ebA6456, ebA7175, p1B347, ebA837, c1A234, MetaCyc_GJTA_446_MONOMER, ebA5415, ebA4415, MetaCyc_GJTA_2532_MONOMER, MetaCyc_GJTA_3117_MONOMER, ebA2293, MetaCyc_GJTA_1284_MONOMER, MetaCyc_GJTA_3111_MONOMER, MetaCyc_GJTA_3557_MONOMER, MetaCyc_GJTA_1699_MONOMER, MetaCyc_GJTA_2701_MONOMER, MetaCyc_GJTA_3139_MONOMER, MetaCyc_GJTA_3369_MONOMER